Nucleotides in an organism or community that the file does not name
Subsystem of Mergem of iBsu1103v2 translated to bigg (mergem v1.1.0) (felipeg210303/Bacillus_GEMs_Paper), a genome-scale metabolic model of an organism or community that the file does not name. It holds 4 reactions and 6 genes.
The model file names no subsystems; reactions are grouped by the subsystem or pathway that their identifiers have in BiGG, VMH, KEGG or MetaCyc, so a group may be only a fragment of its pathway.

1. Adenosine 5'-monophosphate phosphohydrolase, EC 3.1.3.5
   H2O_H2O + AMP_C10H13N5O7P → Phosphate_HO4P + H+_H + Adenosine_C10H13N5O4  (cytosol)
   Genes: peg.784 or peg.733

2. TRDR, EC 1.8.1.9
   NADPH_C21H27N7O17P3 + H+_H + trdox_C6H7NO2R2S2 ⇌ NADP_C21H26N7O17P3 + trdrd_C6H9NO2R2S2  (cytosol)
   Genes: peg.3217 and peg.3485

3. ATPsulfate adenylyltransferase, EC 2.7.7.4
   ATP_C10H13N5O13P3 + Sulfate_O4S + H+_H ⇌ PPi_H2O7P2 + APS_C10H12N5O10PS  (cytosol)
   Genes: peg.1561

4. ATPnucleoside-diphosphate phosphatransferase, EC 2.7.4.6
   ATP_C10H13N5O13P3 + UDP_C9H12N2O12P2 ⇌ ADP_C10H13N5O10P2 + UTP_C9H12N2O15P3  (cytosol)
   Genes: peg.2277